One subsystem of KBase model GCF_000731315.1, a genome-scale metabolic model of Neorhizobium galegae bv. orientalis str. HAMBI 540: 21 reactions and 41 genes.
The model file names no subsystems; reactions are grouped by the subsystem or pathway that their identifiers have in BiGG, VMH, KEGG or MetaCyc, so a group may be only a fragment of its pathway.

1. ATP:D-ribose 5-phosphotransferase, EC 2.7.1.15
   ATP + D-Ribose ⇌ ADP + H+ + ribose-5-phosphate  (cytosol)
   Genes: RG540_RS20995 and rbsK [RG540_RS23825] and RG540_RS23855 and RG540_RS00255

2. D-ribose-5-phosphate aldose-ketose-isomerase, EC 5.3.1.6
   ribose-5-phosphate ⇌ D-Ribulose5-phosphate  (cytosol)
   Genes: rpiA [RG540_RS08345]

3. D-Ribulose-5-phosphate 3-epimerase, EC 5.1.3.1
   D-Ribulose5-phosphate ⇌ D-Xylulose5-phosphate  (cytosol)
   Genes: rpe [RG540_RS08625]

4. D-Xylulose 5-phosphate D-glyceraldehyde-3-phosphate-lyase (adding phosphate; acetyl-phosphate-forming), EC 4.1.2.22, 4.1.2.9
   Phosphate + D-Xylulose5-phosphate → H2O + Glyceraldehyde3-phosphate + Acetylphosphate  (cytosol)
   Genes: RG540_RS01390

5. 2-dehydro-3-deoxy-D-gluconate-6-phosphate D-glyceraldehyde-3-phosphate-lyase, EC 4.1.2.-, 4.1.2.14
   2-Keto-3-deoxy-6-phosphogluconate ⇌ Pyruvate + Glyceraldehyde3-phosphate  (cytosol)
   Genes: RG540_RS15700

6. sedoheptulose-7-phosphate:D-glyceraldehyde-3-phosphate glyceronetransferase, EC 2.2.1.2
   Glyceraldehyde3-phosphate + Sedoheptulose7-phosphate ⇌ D-fructose-6-phosphate + D-Erythrose4-phosphate  (cytosol)
   Genes: tal [RG540_RS15905]

7. 2-deoxy-D-ribose-5-phosphate acetaldehyde-lyase (D-glyceraldehyde-3-phosphate-forming), EC 4.1.2.4
   deoxyribose-5-phosphate ⇌ Acetaldehyde + Glyceraldehyde3-phosphate  (cytosol)
   Genes: deoC [RG540_RS21645]

8. Sedoheptulose-7-phosphate:D-glyceraldehyde-3-phosphate glycolaldehyde transferase, EC 2.2.1.1
   Glyceraldehyde3-phosphate + Sedoheptulose7-phosphate ⇌ ribose-5-phosphate + D-Xylulose5-phosphate  (cytosol)
   Genes: (tkt [RG540_RS14920] and RG540_RS29715) or RG540_RS24525 or RG540_RS24520

9. ATP:D-ribose-5-phosphate diphosphotransferase, EC 2.7.6.1
   ATP + ribose-5-phosphate ⇌ AMP + H+ + PRPP  (cytosol)
   Genes: RG540_RS12405

10. D-Ribose 1,5-phosphomutase, EC 5.4.2.2, 5.4.2.7
   Ribose 1-phosphate ⇌ ribose-5-phosphate  (cytosol)
   Genes: RG540_RS21670 and RG540_RS25665

11. 2-Deoxy-D-ribose 1-phosphate 1,5-phosphomutase, EC 5.4.2.7
   deoxyribose-1-phosphate ⇌ deoxyribose-5-phosphate  (cytosol)
   Genes: RG540_RS21670 and RG540_RS25665

12. Deoxyribokinase, EC 2.7.1.15
   ADP + H+ + deoxyribose-5-phosphate ⇌ ATP + Thyminose  (cytosol)
   Genes: RG540_RS20995 and rbsK [RG540_RS23825] and RG540_RS23855 and RG540_RS00255

13. beta-D-Glucose-6-phosphate:NADP+ 1-oxoreductase, EC 1.1.1.49
   NADP + beta-D-Glucose 6-phosphate ⇌ NADPH + H+ + 6-phospho-D-glucono-1-5-lactone  (cytosol)
   Genes: zwf [RG540_RS01115]

14. 6-Phospho-D-glucono-1,5-lactone lactonohydrolase, EC 3.1.1.31
   H2O + 6-phospho-D-glucono-1-5-lactone → H+ + 6-Phospho-D-gluconate  (cytosol)
   Genes: pgl [RG540_RS01110]

15. 6-Phospho-D-gluconate hydro-lyase(2-dehydro-3-deoxy-6-phospho-D-gluconate-forming), EC 4.2.1.12
   6-Phospho-D-gluconate → H2O + 2-Keto-3-deoxy-6-phosphogluconate  (cytosol)
   Genes: edd [RG540_RS01105]

16. ATP:2-dehydro-3-deoxy-D-gluconate 6-phosphotransferase, EC 2.7.1.178, 2.7.1.45
   ATP + 2-keto-3-deoxygluconate ⇌ ADP + H+ + 2-Keto-3-deoxy-6-phosphogluconate  (cytosol)
   Genes: RG540_RS12900

17. 6-Phospho-D-gluconate:NADP+ 2-oxidoreductase (decarboxylating), EC 1.1.1.351, 1.1.1.44
   NADP + 6-Phospho-D-gluconate → NADPH + CO2 + D-Ribulose5-phosphate  (cytosol)
   Genes: gndA [RG540_RS09935]

18. ATP:D-Gluconate 6-phosphotransferase, EC 2.7.1.12
   ATP + GLCN ⇌ ADP + H+ + 6-Phospho-D-gluconate  (cytosol)
   Genes: RG540_RS13130 and RG540_RS01315 and RG540_RS02690

19. D-Glucono-1,5-lactone lactonohydrolase, EC 3.1.1.17
   H2O + Gluconolactone → H+ + GLCN  (cytosol)
   Genes: RG540_RS26530 and RG540_RS02220 and RG540_RS11655 and RG540_RS29520 and RG540_RS11765

20. D-gluconate hydro-lyase (2-dehydro-3-deoxy-D-gluconate-forming), EC 4.2.1.140, 4.2.1.39
   GLCN → H2O + 2-keto-3-deoxygluconate  (cytosol)
   Genes: RG540_RS14565 and RG540_RS27195 and RG540_RS28935 and RG540_RS11770 and RG540_RS24340 and RG540_RS14560 and RG540_RS24555 and RG540_RS14555 and RG540_RS30140

21. D-Gluconate:(acceptor) 2-oxidoreductase, EC 1.1.99.3
   FAD + H+ + GLCN ⇌ 2-Dehydro-D-gluconate + FADH2  (cytosol)
   Genes: RG540_RS23325 or RG540_RS23320

Genes: RG540_RS14565, RG540_RS27195, RG540_RS28935, RG540_RS11770, RG540_RS24340, RG540_RS14560, RG540_RS24555, RG540_RS14555, RG540_RS30140, RG540_RS15700, rpiA, RG540_RS20995, rbsK, RG540_RS23855, RG540_RS00255, edd, RG540_RS12900, rpe, pgl, tal, RG540_RS21670, RG540_RS25665, deoC, RG540_RS12405, gndA, RG540_RS23325, RG540_RS23320, RG540_RS01390, tkt, RG540_RS29715, RG540_RS24525, RG540_RS24520, RG540_RS13130, RG540_RS01315, RG540_RS02690, zwf, RG540_RS26530, RG540_RS02220, RG540_RS11655, RG540_RS29520, RG540_RS11765

Subsystem: Pentose phosphate pathway